Fatty Acid Degradation in Bacteroides thetaiotaomicron
Subsystem of 818.23 (emmamglass/PATHGENN), a genome-scale metabolic model of Bacteroides thetaiotaomicron. It holds 5 reactions and 4 genes.
The model file names no subsystems; reactions are grouped by the subsystem or pathway that their identifiers have in BiGG, VMH, KEGG or MetaCyc, so a group may be only a fragment of its pathway.
The model names genes by KEGG entries, such as dml:Dmul_11600. These are probably homologs, not this organism's own genes.

reaction | equation | compartment | EC | gene rule | PMID
rxn31412_c: Butanoyl-CoA:oxygen 2-oxidoreductase | Butyryl-CoA + FAD <-> Crotonyl-CoA + FADH2 | cytosol | 1.3.3.6, 1.3.8.1, 1.3.99.- | dml:Dmul_11600 or laj:A0128_11770 or fnu:FN1424 | -
rxn31441_c: Lauroyl-CoA:(acceptor) 2,3-oxidoreductase | (2E)-Dodecenoyl-CoA + FADH2 -> Lauroyl-CoA + FAD | cytosol | 1.3.3.6, 1.3.99.-, 1.3.99.13 | dml:Dmul_11600 or laj:A0128_11770 | -
rxn31439_c: Octanoyl-CoA:oxygen 2-oxidoreductase | (2E)-Octenoyl-CoA + FADH2 -> Octanoyl-CoA + FAD | cytosol | 1.3.3.6, 1.3.99.-, 1.3.99.13 | dml:Dmul_11600 or laj:A0128_11770 | -
rxn31451_c: Decanoyl-CoA:(acceptor) 2,3-oxidoreductase | (2E)-Decenoyl-CoA + FADH2 -> Decanoyl-CoA + FAD | cytosol | 1.3.3.6, 1.3.99.-, 1.3.99.13 | dml:Dmul_11600 or laj:A0128_11770 | -
rxn05871_c: primary_alcohol:NAD+ oxidoreductase | 1-Alcohol + NAD <-> NADH + H+ + RCHO | cytosol | 1.1.1.1, 1.1.1.71 | bfr:BF1290 | -

Genes: dml:Dmul_11600, laj:A0128_11770, fnu:FN1424, bfr:BF1290